Peptidoglycan biosynthesis in Anaerotignum propionicum DSM 1682
Subsystem of Anaerotignum_propionicum_DSM_1682_strain_X2_SEED_model (Waschina/gapseqEval), a genome-scale metabolic model of Anaerotignum propionicum DSM 1682. It holds 6 reactions and 6 genes.
The model file names no subsystems; reactions are grouped by the subsystem or pathway that their identifiers have in BiGG, VMH, KEGG or MetaCyc, so a group may be only a fragment of its pathway.

1. UDP N acetylmuramoyl L alanyl D glutamate L lysine gamma ligase ADP forming, EC 6.3.2.7
   ATP + L-Lysine + UDP-N-acetylmuramoyl-L-alanyl-D-glutamate ⇌ ADP + Phosphate + H+ + UDP-N-acetylmuramoyl-L-alanyl-D-glutamyl-L-lysine  (cytosol_0)
   Genes: fig|991789.25.peg.2734

2. Undecaprenyl-diphosphate phosphohydrolase, EC 3.6.1.27
   H2O + Bactoprenyl diphosphate → Phosphate + 2 H+ + Undecaprenylphosphate  (cytosol_0)
   Genes: fig|991789.25.peg.1416 or fig|991789.25.peg.1158

3. UDPMurAcoyl L Ala D gamma Glu L Lys D Ala D Ala undecaprenyl phosphate phospho N acetylmuramoyl pentapeptide transferase, EC 2.7.8.13
   Undecaprenylphosphate + UDPMurAc(oyl-L-Ala-D-gamma-Glu-L-Lys-D-Ala-D-Ala) ⇌ UMP + MurAc(oyl-L-Ala-D-gamma-Glu-L-Lys-D-Ala-D-Ala)-diphospho- undecaprenol  (cytosol_0)
   Genes: fig|991789.25.peg.2908 or fig|991789.25.peg.1294

4. UDP N acetylmuramoyl L alanyl gamma D glutamyl meso 2 6 diaminopimeloyl D alanyl D alanine undecaprenyl phosphate phospho N acetylmuramoyl pentapeptide transferase, EC 2.7.8.13
   Undecaprenylphosphate + UDP-N-acetylmuramoyl-L-alanyl-D-glutamyl-6-carboxy-L-lysyl-D-alanyl- D-alanine ⇌ UMP + Undecaprenyl-diphospho-N-acetylmuramoyl-L-alanyl-D-glutamyl-meso-2-6-diaminopimeloyl-D-alanyl-D-alanine  (cytosol_0)
   Genes: fig|991789.25.peg.2908 or fig|991789.25.peg.1294

5. UDP N acetyl D glucosamine undecaprenyl diphospho N acetylmuramoyl L alanyl gamma D glutamyl meso 2 6 diaminopimeloyl D alanyl D alanine 4 beta N acetylglucosaminlytransferase, EC 2.4.1.227
   UDP-N-acetylglucosamine + Undecaprenyl-diphospho-N-acetylmuramoyl-L-alanyl-D-glutamyl-meso-2-6-diaminopimeloyl-D-alanyl-D-alanine ⇌ UDP + Undecaprenyl-diphospho-N-acetylmuramoyl--N-acetylglucosamine-L-ala-D-glu-meso-2-6-diaminopimeloyl-D-ala-D-ala  (cytosol_0)
   Genes: fig|991789.25.peg.2907

6. UDP N acetyl D glucosamine N acetyl alpha D muramyloyl L Ala gamma D Glu L Lys D Ala D Ala diphosphoundecaprenol 4 beta N acetylglucosaminlytransferase, EC 2.4.1.227
   UDP-N-acetylglucosamine + MurAc(oyl-L-Ala-D-gamma-Glu-L-Lys-D-Ala-D-Ala)-diphospho- undecaprenol ⇌ UDP + Undecaprenyl-diphospho-N-acetylmuramoyl-(N-acetylglucosamine)-L-alanyl-gamma-D-glutamyl-L-lysyl-D-alanyl-D-alanine  (cytosol_0)
   Genes: fig|991789.25.peg.2907